Pathway: Fatty acid metabolism - Bacillus thuringiensis HD-789
KEGG pathway btn01212
Organism: Bacillus thuringiensis HD-789 (Prokaryotes > Bacteria > Bacilli > Bacillus)
Projected from a reference pathway through KEGG orthologs, so not all of it need apply to this organism.
Class: Pathway map

## Fatty acid biosynthesis, elongation (module M00083, complete in this genome)
1) Acetyl-[acyl-carrier protein] + Malonyl-[acyl-carrier protein] => Acetoacetyl-[acp]. Acetyl-[acyl-carrier protein] + Malonyl-[acyl-carrier protein] <=> Acetoacetyl-[acp] + CO2 + Acyl-carrier protein (R04355, EC 2.3.1.179). Catalysed by 3-oxoacyl-[acyl-carrier-protein] synthase II: BTF1_03615.
2) Acetoacetyl-[acp] => (3R)-3-Hydroxybutanoyl-[acyl-carrier protein]. (3R)-3-Hydroxybutanoyl-[acyl-carrier protein] + NADP+ <=> Acetoacetyl-[acp] + NADPH + H+ (R04533, EC 1.1.1.100). Catalysed by 3-oxoacyl-[acyl-carrier protein] reductase: BTF1_09640, BTF1_13400, BTF1_14045, fabG (BTF1_15530), fabG (BTF1_16980), fabG (BTF1_17545), fabG (BTF1_21665), BTF1_26845.
3) (3R)-3-Hydroxybutanoyl-[acyl-carrier protein] => But-2-enoyl-[acyl-carrier protein]. (3R)-3-Hydroxybutanoyl-[acyl-carrier protein] <=> But-2-enoyl-[acyl-carrier protein] + H2O (R04428, EC 4.2.1.59). Catalysed by 3-hydroxyacyl-[acyl-carrier-protein] dehydratase: BTF1_12025, fabZ (BTF1_24770).
4) But-2-enoyl-[acyl-carrier protein] => Butyryl-[acp]. Butyryl-[acp] + NAD+ <=> But-2-enoyl-[acyl-carrier protein] + NADH + H+ (R04429, EC 1.3.1.9). Catalysed by enoyl-[acyl-carrier protein] reductase I: BTF1_03830. Alternatively: Butyryl-[acp] + NADP+ <=> But-2-enoyl-[acyl-carrier protein] + NADPH + H+ (R04430, EC 1.3.1.10). Catalysed by enoyl-[acyl-carrier protein] reductase I: BTF1_03830.
5) Butyryl-[acp] + Malonyl-[acyl-carrier protein] => 3-Oxohexanoyl-[acp]. Butyryl-[acp] + Malonyl-[acyl-carrier protein] <=> 3-Oxohexanoyl-[acp] + CO2 + Acyl-carrier protein (R04952, EC 2.3.1.179). Catalysed by 3-oxoacyl-[acyl-carrier-protein] synthase II: BTF1_03615.
6) 3-Oxohexanoyl-[acp] => (3R)-3-Hydroxyhexanoyl-[acyl-carrier protein]. (3R)-3-Hydroxyhexanoyl-[acyl-carrier protein] + NADP+ <=> 3-Oxohexanoyl-[acp] + NADPH + H+ (R04953, EC 1.1.1.100). Catalysed by 3-oxoacyl-[acyl-carrier protein] reductase: BTF1_09640, BTF1_13400, BTF1_14045, fabG, BTF1_26845.
7) (3R)-3-Hydroxyhexanoyl-[acyl-carrier protein] => trans-Hex-2-enoyl-[acp]. (3R)-3-Hydroxyhexanoyl-[acyl-carrier protein] <=> trans-Hex-2-enoyl-[acp] + H2O (R04954, EC 4.2.1.59). Catalysed by 3-hydroxyacyl-[acyl-carrier-protein] dehydratase: BTF1_12025, fabZ.
8) trans-Hex-2-enoyl-[acp] => Hexanoyl-[acp]. Hexanoyl-[acp] + NAD+ <=> trans-Hex-2-enoyl-[acp] + NADH + H+ (R04955, EC 1.3.1.9). Catalysed by enoyl-[acyl-carrier protein] reductase I: BTF1_03830. Alternatively: Hexanoyl-[acp] + NADP+ <=> trans-Hex-2-enoyl-[acp] + NADPH + H+ (R04956, EC 1.3.1.10). Catalysed by enoyl-[acyl-carrier protein] reductase I: BTF1_03830.
9) Hexanoyl-[acp] + Malonyl-[acyl-carrier protein] => 3-Oxooctanoyl-[acp]. Hexanoyl-[acp] + Malonyl-[acyl-carrier protein] <=> 3-Oxooctanoyl-[acp] + CO2 + Acyl-carrier protein (R04957, EC 2.3.1.179). Catalysed by 3-oxoacyl-[acyl-carrier-protein] synthase II: BTF1_03615.
10) 3-Oxooctanoyl-[acp] => (3R)-3-Hydroxyoctanoyl-[acyl-carrier protein]. (3R)-3-Hydroxyoctanoyl-[acyl-carrier protein] + NADP+ <=> 3-Oxooctanoyl-[acp] + NADPH + H+ (R04536, EC 1.1.1.100). Catalysed by 3-oxoacyl-[acyl-carrier protein] reductase: BTF1_09640, BTF1_13400, BTF1_14045, fabG, BTF1_26845.
11) (3R)-3-Hydroxyoctanoyl-[acyl-carrier protein] => trans-Oct-2-enoyl-[acp]. (3R)-3-Hydroxyoctanoyl-[acyl-carrier protein] <=> trans-Oct-2-enoyl-[acp] + H2O (R04537, EC 4.2.1.59). Catalysed by 3-hydroxyacyl-[acyl-carrier-protein] dehydratase: BTF1_12025, fabZ.
12) trans-Oct-2-enoyl-[acp] => Octanoyl-[acp]. Octanoyl-[acp] + NAD+ <=> trans-Oct-2-enoyl-[acp] + NADH + H+ (R04958, EC 1.3.1.9). Catalysed by enoyl-[acyl-carrier protein] reductase I: BTF1_03830. Alternatively: Octanoyl-[acp] + NADP+ <=> trans-Oct-2-enoyl-[acp] + NADPH + H+ (R04959, EC 1.3.1.10). Catalysed by enoyl-[acyl-carrier protein] reductase I: BTF1_03830.
13) Octanoyl-[acp] + Malonyl-[acyl-carrier protein] => 3-Oxodecanoyl-[acp]. Octanoyl-[acp] + Malonyl-[acyl-carrier protein] <=> 3-Oxodecanoyl-[acp] + CO2 + Acyl-carrier protein (R04960, EC 2.3.1.179). Catalysed by 3-oxoacyl-[acyl-carrier-protein] synthase II: BTF1_03615.
14) 3-Oxodecanoyl-[acp] => (3R)-3-Hydroxydecanoyl-[acyl-carrier protein]. (3R)-3-Hydroxydecanoyl-[acyl-carrier protein] + NADP+ <=> 3-Oxodecanoyl-[acp] + NADPH (R04534, EC 1.1.1.100). Catalysed by 3-oxoacyl-[acyl-carrier protein] reductase: BTF1_09640, BTF1_13400, BTF1_14045, fabG, BTF1_26845.
15) (3R)-3-Hydroxydecanoyl-[acyl-carrier protein] => trans-Dec-2-enoyl-[acp]. (3R)-3-Hydroxydecanoyl-[acyl-carrier protein] <=> trans-Dec-2-enoyl-[acp] + H2O (R04535, EC 4.2.1.59). Catalysed by 3-hydroxyacyl-[acyl-carrier-protein] dehydratase: BTF1_12025, fabZ.
16) trans-Dec-2-enoyl-[acp] => Decanoyl-[acp]. Decanoyl-[acp] + NAD+ <=> trans-Dec-2-enoyl-[acp] + NADH + H+ (R04961, EC 1.3.1.9). Catalysed by enoyl-[acyl-carrier protein] reductase I: BTF1_03830. Alternatively: Decanoyl-[acp] + NADP+ <=> trans-Dec-2-enoyl-[acp] + NADPH + H+ (R04962, EC 1.3.1.10). Catalysed by enoyl-[acyl-carrier protein] reductase I: BTF1_03830.
17) Decanoyl-[acp] + Malonyl-[acyl-carrier protein] => 3-Oxododecanoyl-[acp]. Decanoyl-[acp] + Malonyl-[acyl-carrier protein] <=> 3-Oxododecanoyl-[acp] + CO2 + Acyl-carrier protein (R04963, EC 2.3.1.179). Catalysed by 3-oxoacyl-[acyl-carrier-protein] synthase II: BTF1_03615.
18) 3-Oxododecanoyl-[acp] => (3R)-3-Hydroxydodecanoyl-[acyl-carrier protein]. (3R)-3-Hydroxydodecanoyl-[acyl-carrier protein] + NADP+ <=> 3-Oxododecanoyl-[acp] + NADPH + H+ (R04964, EC 1.1.1.100). Catalysed by 3-oxoacyl-[acyl-carrier protein] reductase: BTF1_09640, BTF1_13400, BTF1_14045, fabG, BTF1_26845.
19) (3R)-3-Hydroxydodecanoyl-[acyl-carrier protein] => trans-Dodec-2-enoyl-[acp]. (3R)-3-Hydroxydodecanoyl-[acyl-carrier protein] <=> trans-Dodec-2-enoyl-[acp] + H2O (R04965, EC 4.2.1.59). Catalysed by 3-hydroxyacyl-[acyl-carrier-protein] dehydratase: BTF1_12025, fabZ.
20) trans-Dodec-2-enoyl-[acp] => Dodecanoyl-[acyl-carrier protein]. Dodecanoyl-[acyl-carrier protein] + NAD+ <=> trans-Dodec-2-enoyl-[acp] + NADH + H+ (R04724, EC 1.3.1.9). Catalysed by enoyl-[acyl-carrier protein] reductase I: BTF1_03830. Alternatively: Dodecanoyl-[acyl-carrier protein] + NADP+ <=> trans-Dodec-2-enoyl-[acp] + NADPH + H+ (R04725, EC 1.3.1.10). Catalysed by enoyl-[acyl-carrier protein] reductase I: BTF1_03830.
21) Dodecanoyl-[acyl-carrier protein] + Malonyl-[acyl-carrier protein] => 3-Oxotetradecanoyl-[acp]. Dodecanoyl-[acyl-carrier protein] + Malonyl-[acyl-carrier protein] <=> 3-Oxotetradecanoyl-[acp] + CO2 + Acyl-carrier protein (R04726, EC 2.3.1.179). Catalysed by 3-oxoacyl-[acyl-carrier-protein] synthase II: BTF1_03615.
22) 3-Oxotetradecanoyl-[acp] => (3R)-3-Hydroxytetradecanoyl-[acyl-carrier protein]. (3R)-3-Hydroxytetradecanoyl-[acyl-carrier protein] + NADP+ <=> 3-Oxotetradecanoyl-[acp] + NADPH + H+ (R04566, EC 1.1.1.100). Catalysed by 3-oxoacyl-[acyl-carrier protein] reductase: BTF1_09640, BTF1_13400, BTF1_14045, fabG, BTF1_26845.
23) (3R)-3-Hydroxytetradecanoyl-[acyl-carrier protein] => trans-Tetradec-2-enoyl-[acp]. (3R)-3-Hydroxytetradecanoyl-[acyl-carrier protein] <=> trans-Tetradec-2-enoyl-[acp] + H2O (R04568, EC 4.2.1.59). Catalysed by 3-hydroxyacyl-[acyl-carrier-protein] dehydratase: BTF1_12025, fabZ.
24) trans-Tetradec-2-enoyl-[acp] => Tetradecanoyl-[acp]. Tetradecanoyl-[acp] + NAD+ <=> trans-Tetradec-2-enoyl-[acp] + NADH + H+ (R04966, EC 1.3.1.9). Catalysed by enoyl-[acyl-carrier protein] reductase I: BTF1_03830. Alternatively: Tetradecanoyl-[acp] + NADP+ <=> trans-Tetradec-2-enoyl-[acp] + NADPH + H+ (R04967, EC 1.3.1.10). Catalysed by enoyl-[acyl-carrier protein] reductase I: BTF1_03830.
25) Tetradecanoyl-[acp] + Malonyl-[acyl-carrier protein] => 3-Oxohexadecanoyl-[acp]. Tetradecanoyl-[acp] + Malonyl-[acyl-carrier protein] <=> 3-Oxohexadecanoyl-[acp] + CO2 + Acyl-carrier protein (R04968, EC 2.3.1.179). Catalysed by 3-oxoacyl-[acyl-carrier-protein] synthase II: BTF1_03615.
26) 3-Oxohexadecanoyl-[acp] => (3R)-3-Hydroxypalmitoyl-[acyl-carrier protein]. (3R)-3-Hydroxypalmitoyl-[acyl-carrier protein] + NADP+ <=> 3-Oxohexadecanoyl-[acp] + NADPH + H+ (R04543, EC 1.1.1.100). Catalysed by 3-oxoacyl-[acyl-carrier protein] reductase: BTF1_09640, BTF1_13400, BTF1_14045, fabG, BTF1_26845.
27) (3R)-3-Hydroxypalmitoyl-[acyl-carrier protein] => trans-Hexadec-2-enoyl-[acp]. (3R)-3-Hydroxypalmitoyl-[acyl-carrier protein] <=> trans-Hexadec-2-enoyl-[acp] + H2O (R04544, EC 4.2.1.59). Catalysed by 3-hydroxyacyl-[acyl-carrier-protein] dehydratase: BTF1_12025, fabZ.
28) trans-Hexadec-2-enoyl-[acp] => Hexadecanoyl-[acp]. Hexadecanoyl-[acp] + NAD+ <=> trans-Hexadec-2-enoyl-[acp] + NADH + H+ (R04969, EC 1.3.1.9). Catalysed by enoyl-[acyl-carrier protein] reductase I: BTF1_03830. Alternatively: Hexadecanoyl-[acp] + NADP+ <=> trans-Hexadec-2-enoyl-[acp] + NADPH + H+ (R04970, EC 1.3.1.10). Catalysed by enoyl-[acyl-carrier protein] reductase I: BTF1_03830.

## Fatty acid biosynthesis, initiation (module M00082, complete in this genome)
1) Acetyl-CoA => Malonyl-CoA. ATP + Acetyl-CoA + HCO3- <=> ADP + Orthophosphate + Malonyl-CoA (R00742, EC 6.4.1.2). Catalysed by acetyl-CoA carboxylase, biotin carboxylase subunit: BTF1_09940, BTF1_19320; acetyl-CoA carboxylase carboxyl transferase subunit alpha: BTF1_13380, BTF1_21545; acetyl-CoA carboxylase carboxyl transferase subunit beta: BTF1_21550; acetyl-CoA carboxylase biotin carboxyl carrier protein: BTF1_09945, BTF1_19325.
2) Malonyl-CoA => Malonyl-[acyl-carrier protein]. Malonyl-CoA + Acyl-carrier protein <=> CoA + Malonyl-[acyl-carrier protein] (R01626, EC 2.3.1.39). Catalysed by [acyl-carrier-protein] S-malonyltransferase: BTF1_17550.
3) From the substrate of step 1: Acetyl-CoA => Acetyl-[acyl-carrier protein]. Reaction R01624. No gene is listed for this step.
4) Acetyl-[acyl-carrier protein] + Malonyl-[acyl-carrier protein] => Acetoacetyl-[acp]. Reaction R04355 (BTF1_03615), as in step 1 of module M00083.
* Alternative to steps 3-4: Acetyl-CoA + Malonyl-[acyl-carrier protein] => Acetoacetyl-[acp]. Acetyl-CoA + Malonyl-[acyl-carrier protein] <=> Acetoacetyl-[acp] + CoA + CO2 (R10707, EC 2.3.1.180). Catalysed by 3-oxoacyl-[acyl-carrier-protein] synthase III: BTF1_03610, BTF1_06550.

## beta-Oxidation (module M00087, partly present)
1) Palmitoyl-CoA => trans-Hexadec-2-enoyl-CoA. Reaction R01279. No gene is listed for this step.
2) trans-Hexadec-2-enoyl-CoA <=> (S)-3-Hydroxyhexadecanoyl-CoA. (S)-3-Hydroxyhexadecanoyl-CoA <=> trans-Hexadec-2-enoyl-CoA + H2O (R04738, EC 4.2.1.17). Catalysed by enoyl-CoA hydratase: BTF1_21165.
3) (S)-3-Hydroxyhexadecanoyl-CoA <=> 3-Oxopalmitoyl-CoA. (S)-3-Hydroxyhexadecanoyl-CoA + NAD+ <=> 3-Oxopalmitoyl-CoA + NADH + H+ (R04737, EC 1.1.1.35). Catalysed by 3-hydroxyacyl-CoA dehydrogenase: BTF1_23560.
4) 3-Oxopalmitoyl-CoA <=> Tetradecanoyl-CoA + Acetyl-CoA. Tetradecanoyl-CoA + Acetyl-CoA <=> CoA + 3-Oxopalmitoyl-CoA (R03991, EC 2.3.1.16). Catalysed by acetyl-CoA acyltransferase: BTF1_23555.
5) Tetradecanoyl-CoA => trans-Tetradec-2-enoyl-CoA. Reaction R03990. No gene is listed for this step.
6) trans-Tetradec-2-enoyl-CoA <=> (S)-3-Hydroxytetradecanoyl-CoA. (S)-3-Hydroxytetradecanoyl-CoA <=> trans-Tetradec-2-enoyl-CoA + H2O (R04740, EC 4.2.1.17). Catalysed by enoyl-CoA hydratase: BTF1_21165.
7) (S)-3-Hydroxytetradecanoyl-CoA <=> 3-Oxotetradecanoyl-CoA. (S)-3-Hydroxytetradecanoyl-CoA + NAD+ <=> 3-Oxotetradecanoyl-CoA + NADH (R04739, EC 1.1.1.35). Catalysed by 3-hydroxyacyl-CoA dehydrogenase: BTF1_23560.
8) 3-Oxotetradecanoyl-CoA <=> Lauroyl-CoA + Acetyl-CoA. Lauroyl-CoA + Acetyl-CoA <=> CoA + 3-Oxotetradecanoyl-CoA (R03858, EC 2.3.1.16). Catalysed by acetyl-CoA acyltransferase: BTF1_23555.
9) Lauroyl-CoA => 2-trans-Dodecenoyl-CoA. Reaction R03857. No gene is listed for this step.
10) 2-trans-Dodecenoyl-CoA <=> (S)-3-Hydroxydodecanoyl-CoA. (S)-3-Hydroxydodecanoyl-CoA <=> 2-trans-Dodecenoyl-CoA + H2O (R04170, EC 4.2.1.17). Catalysed by enoyl-CoA hydratase: BTF1_21165.
11) (S)-3-Hydroxydodecanoyl-CoA <=> 3-Oxododecanoyl-CoA. (S)-3-Hydroxydodecanoyl-CoA + NAD+ <=> 3-Oxododecanoyl-CoA + NADH + H+ (R04741, EC 1.1.1.35). Catalysed by 3-hydroxyacyl-CoA dehydrogenase: BTF1_23560.
12) 3-Oxododecanoyl-CoA <=> Decanoyl-CoA + Acetyl-CoA. Decanoyl-CoA + Acetyl-CoA <=> CoA + 3-Oxododecanoyl-CoA (R04742, EC 2.3.1.16). Catalysed by acetyl-CoA acyltransferase: BTF1_23555.
13) Decanoyl-CoA => trans-Dec-2-enoyl-CoA. Reaction R04754. No gene is listed for this step.
14) trans-Dec-2-enoyl-CoA <=> (S)-Hydroxydecanoyl-CoA. (S)-Hydroxydecanoyl-CoA <=> trans-Dec-2-enoyl-CoA + H2O (R04744, EC 4.2.1.17). Catalysed by enoyl-CoA hydratase: BTF1_21165.
15) (S)-Hydroxydecanoyl-CoA <=> 3-Oxodecanoyl-CoA. (S)-Hydroxydecanoyl-CoA + NAD+ <=> 3-Oxodecanoyl-CoA + NADH + H+ (R04743, EC 1.1.1.35). Catalysed by 3-hydroxyacyl-CoA dehydrogenase: BTF1_23560.
16) 3-Oxodecanoyl-CoA <=> Octanoyl-CoA + Acetyl-CoA. Octanoyl-CoA + Acetyl-CoA <=> CoA + 3-Oxodecanoyl-CoA (R03778, EC 2.3.1.16). Catalysed by acetyl-CoA acyltransferase: BTF1_23555.
17) Octanoyl-CoA => trans-Oct-2-enoyl-CoA. Reaction R03777. No gene is listed for this step.
18) trans-Oct-2-enoyl-CoA <=> (S)-3-Hydroxyoctanoyl-CoA. (S)-3-Hydroxyoctanoyl-CoA <=> trans-Oct-2-enoyl-CoA + H2O (R04746, EC 4.2.1.17). Catalysed by enoyl-CoA hydratase: BTF1_21165.
19) (S)-3-Hydroxyoctanoyl-CoA <=> 3-Oxooctanoyl-CoA. (S)-3-Hydroxyoctanoyl-CoA + NAD+ <=> 3-Oxooctanoyl-CoA + NADH + H+ (R04745, EC 1.1.1.35). Catalysed by 3-hydroxyacyl-CoA dehydrogenase: BTF1_23560.
20) 3-Oxooctanoyl-CoA <=> Hexanoyl-CoA + Acetyl-CoA. Hexanoyl-CoA + Acetyl-CoA <=> CoA + 3-Oxooctanoyl-CoA (R04747, EC 2.3.1.16). Catalysed by acetyl-CoA acyltransferase: BTF1_23555.
21) Hexanoyl-CoA => trans-Hex-2-enoyl-CoA. Hexanoyl-CoA + FAD <=> trans-Hex-2-enoyl-CoA + FADH2 (R04751, EC 1.3.8.1). Catalysed by butyryl-CoA dehydrogenase: BTF1_25110.
22) trans-Hex-2-enoyl-CoA <=> (S)-Hydroxyhexanoyl-CoA. Reaction R04749. No gene is listed for this step.
23) (S)-Hydroxyhexanoyl-CoA <=> 3-Oxohexanoyl-CoA. (S)-Hydroxyhexanoyl-CoA + NAD+ <=> 3-Oxohexanoyl-CoA + NADH + H+ (R04748, EC 1.1.1.35). Catalysed by 3-hydroxyacyl-CoA dehydrogenase: BTF1_23560.
24) 3-Oxohexanoyl-CoA <=> Butanoyl-CoA + Acetyl-CoA. Acetyl-CoA + Butanoyl-CoA <=> CoA + 3-Oxohexanoyl-CoA (R01177, EC 2.3.1.16, 2.3.1.9). Catalysed by acetyl-CoA C-acetyltransferase: BTF1_16175, BTF1_18425, BTF1_25125; acetyl-CoA acyltransferase: BTF1_23555.
25) Butanoyl-CoA <=> Crotonoyl-CoA. Butanoyl-CoA + FAD <=> FADH2 + Crotonoyl-CoA (R01175, EC 1.3.8.1). Catalysed by butyryl-CoA dehydrogenase: BTF1_25110.
26) Crotonoyl-CoA <=> (S)-3-Hydroxybutanoyl-CoA. (S)-3-Hydroxybutanoyl-CoA <=> Crotonoyl-CoA + H2O (R03026, EC 4.2.1.17). Catalysed by enoyl-CoA hydratase: BTF1_21165.
27) (S)-3-Hydroxybutanoyl-CoA <=> Acetoacetyl-CoA. (S)-3-Hydroxybutanoyl-CoA + NAD+ <=> Acetoacetyl-CoA + NADH + H+ (R01975, EC 1.1.1.35). Catalysed by 3-hydroxyacyl-CoA dehydrogenase: BTF1_23560.
28) Acetoacetyl-CoA <=> Acetyl-CoA. 2 Acetyl-CoA <=> CoA + Acetoacetyl-CoA (R00238, EC 2.3.1.16, 2.3.1.9). Catalysed by acetyl-CoA C-acetyltransferase: BTF1_16175, BTF1_18425, BTF1_25125; acetyl-CoA acyltransferase: BTF1_23555.

## Further reactions
* Hexadecanoic acid => Palmitoyl-CoA. ATP + Hexadecanoic acid + CoA <=> AMP + Palmitoyl-CoA + Diphosphate (R01280, EC 6.2.1.3). Catalysed by long-chain-fatty-acid---CoA ligase: BTF1_03190, BTF1_21175.
* Hexadecanoyl-[acp] => 3-Oxostearoyl-[acp]. Hexadecanoyl-[acp] + Malonyl-[acyl-carrier protein] <=> 3-Oxostearoyl-[acp] + Acyl-carrier protein + CO2 (R07762, EC 2.3.1.179). Catalysed by 3-oxoacyl-[acyl-carrier-protein] synthase II: BTF1_03615.
* 3-Oxostearoyl-[acp] => (3R)-3-Hydroxyoctadecanoyl-[acyl-carrier protein]. 3-Oxostearoyl-[acp] + NADPH + H+ <=> (3R)-3-Hydroxyoctadecanoyl-[acyl-carrier protein] + NADP+ (R07763, EC 1.1.1.100). Catalysed by 3-oxoacyl-[acyl-carrier protein] reductase: BTF1_09640, BTF1_13400, BTF1_14045, fabG, BTF1_26845.
* (3R)-3-Hydroxyoctadecanoyl-[acyl-carrier protein] => (2E)-Octadecenoyl-[acp]. (3R)-3-Hydroxyoctadecanoyl-[acyl-carrier protein] <=> (2E)-Octadecenoyl-[acp] + H2O (R07764, EC 2.3.1.-, 4.2.1.-). Catalysed by 3-hydroxyacyl-[acyl-carrier-protein] dehydratase: BTF1_12025, fabZ.
* (2E)-Octadecenoyl-[acp] => Octadecanoyl-[acyl-carrier protein]. (2E)-Octadecenoyl-[acp] + NADH + H+ <=> Octadecanoyl-[acyl-carrier protein] + NAD+ (R07765, EC 1.3.1.9). Catalysed by enoyl-[acyl-carrier protein] reductase I: BTF1_03830.

## Modules complete in this genome
* beta-Oxidation, acyl-CoA synthesis (M00086)
* Fatty acid biosynthesis, initiation (M00082)
* Fatty acid biosynthesis, elongation (M00083)
